# Atrazine degradation - Serratia marcescens SM39
KEGG pathway smar00791
Organism: Serratia marcescens SM39 (Prokaryotes > Bacteria > Enterobacteria > Serratia)
Genes are placed on KEGG's reference pathway by orthology. The organism may not use every step.
Class: Metabolism > Xenobiotics biodegradation and metabolism

Reactions
- Urea => Urea-1-carboxylate. ATP + Urea + HCO3- <=> ADP + Orthophosphate + Urea-1-carboxylate (R00774, EC 6.3.4.6). Catalysed by urea/guanidine carboxylase: SM39_0852.
- Urea-1-carboxylate => CO2. Urea-1-carboxylate + H2O <=> 2 CO2 + 2 Ammonia (R00005, EC 3.5.1.54). Catalysed by allophanate hydrolase: SM39_0851.
- ATP + Guanidine + HCO3- <=> ADP + Orthophosphate + Carboxyguanidine (R13626, EC 6.3.4.26). Catalysed by urea/guanidine carboxylase: SM39_0852.
